blankName (saracardoso/Metabolic_Models): Transport reactions (part 12 of 22)
Organism: Homo sapiens
4034 reactions and 586 genes.

1827. MAR08520
   1-alkyl-2-lysoglycerol-3-phosphocholine [cytosol] -> 1-alkyl-2-lysoglycerol-3-phosphocholine [extracellular]
   MetaNetX MNXR95650 Closed in the default model.

1828. MAR08536
   tyramine-O-sulfate [cytosol] -> tyramine-O-sulfate [extracellular]
   MetaNetX MNXR104983 Closed in the default model.

1829. MAR08567
   maltodecaose [cytosol] -> maltodecaose [extracellular] Closed in the default model.

1830. MAR08586
   maltose [cytosol] <-> maltose [extracellular]
   Genes: SLC2A3
   MetaNetX MNXR101364

1831. MAR08593
   androsterone [cytosol] <-> androsterone [extracellular]
   MetaNetX MNXR95838

1832. MAR08595
   limonene [cytosol] <-> limonene [extracellular]
   MetaNetX MNXR101070

1833. MAR08597
   (-)-trans-carveol [cytosol] <-> (-)-trans-carveol [extracellular]
   MetaNetX MNXR96457

1834. MAR08599
   perillyl alcohol [cytosol] -> perillyl alcohol [extracellular]
   MetaNetX MNXR102496 Closed in the default model.

1835. MAR08600
   (+)-alpha-pinene [cytosol] -> (+)-alpha-pinene [extracellular]
   MetaNetX MNXR95896 Closed in the default model.

1836. MAR08602
   alpha-pinene-oxide [cytosol] -> alpha-pinene-oxide [extracellular]
   MetaNetX MNXR95884 Closed in the default model.

1837. MAR08612
   aquacob(III)alamin [extracellular] -> aquacob(III)alamin [cytosol]
   MetaNetX MNXR95905

1838. MAR08636
   cytosine [cytosol] <-> cytosine [extracellular]
   Genes: SLC29A2
   MetaNetX MNXR96930

1839. MAR08678
   cortisol [cytosol] <-> cortisol [extracellular]
   MetaNetX MNXR96917

1840. MAR08679
   corticosterone [cytosol] <-> corticosterone [extracellular]
   MetaNetX MNXR96918

1841. MAR08686
   3-mercaptolactate-cysteine-disulfide [cytosol] -> 3-mercaptolactate-cysteine-disulfide [extracellular]
   MetaNetX MNXR101467 Closed in the default model.

1842. MAR08696
   beta-carotene [cytosol] <-> beta-carotene [extracellular]
   MetaNetX MNXR96452

1843. MAR08723
   dopamine-3-O-sulfate [cytosol] -> dopamine-3-O-sulfate [extracellular]

1844. MAR08732
   3 Na+ [extracellular] + selenate [extracellular] -> 3 Na+ [cytosol] + selenate [cytosol]
   Genes: SLC13A1
   MetaNetX MNXR104326 Closed in the default model.

1845. MAR08760
   D-tagatose [extracellular] -> D-tagatose [cytosol]

1846. MAR08797
   phenylacetylglutamine [cytosol] <-> phenylacetylglutamine [extracellular]
   MetaNetX MNXR102621

1847. MAR08846
   dehydroascorbic acid [cytosol] -> dehydroascorbic acid [extracellular]
   Genes: SLC2A3 or SLC2A1 or SLC2A4
   MetaNetX MNXR97377 Closed in the default model.

1848. MAR08849
   3,5,3-triiodothyronine-4-sulfate [cytosol] -> 3,5,3-triiodothyronine-4-sulfate [extracellular]
   MetaNetX MNXR104936 Closed in the default model.

1849. MAR08850
   ATP [cytosol] + H2O [cytosol] + testosterone glucuronide [cytosol] -> ADP [cytosol] + H+ [cytosol] + Pi [cytosol] + testosterone glucuronide [extracellular]
   Genes: ABCC1
   MetaNetX MNXR104955

1850. MAR08852
   testosterone [cytosol] <-> testosterone [extracellular]
   MetaNetX MNXR104959

1851. MAR08853
   3 Na+ [extracellular] + thiosulfate [extracellular] -> 3 Na+ [cytosol] + thiosulfate [cytosol]
   Genes: SLC13A1
   MetaNetX MNXR104967 Closed in the default model.

1852. MAR08854
   thromboxane A2 [cytosol] <-> thromboxane A2 [extracellular]
   MetaNetX MNXR104980

1853. MAR08861
   H2O [cytosol] + urea [cytosol] -> H2O [extracellular] + urea [extracellular]
   Genes: SLC14A2 or SLC14A1
   MetaNetX MNXR105156 Closed in the default model.

1854. MAR08863
   12-hydroxydodecanoic acid [cytosol] -> 12-hydroxydodecanoic acid [extracellular]
   MetaNetX MNXR105219 Closed in the default model.

1855. MAR08864
   14-hydroxytetradecanoic acid [cytosol] -> 14-hydroxytetradecanoic acid [extracellular]
   MetaNetX MNXR105222 Closed in the default model.

1856. MAR08865
   16-hydroxyhexadecanoic acid [cytosol] -> 16-hydroxyhexadecanoic acid [extracellular]
   MetaNetX MNXR105220 Closed in the default model.

1857. MAR08866
   19-hydroxytestosterone [cytosol] -> 19-hydroxytestosterone [extracellular]
   MetaNetX MNXR105221 Closed in the default model.

1858. MAR08869
   aflatoxin B1-exo-8,9-epoxide [cytosol] <-> aflatoxin B1-exo-8,9-epoxide [extracellular]
   MetaNetX MNXR97869

1859. MAR08870
   estradiol-17beta [cytosol] <-> estradiol-17beta [extracellular]
   MetaNetX MNXR97956

1860. MAR08873
   IV3NeuAc,III3Fuc-nLc4Cer [cytosol] -> IV3NeuAc,III3Fuc-nLc4Cer [extracellular]
   MetaNetX MNXR99684 Closed in the default model.

1861. MAR08878
   globoside [cytosol] <-> globoside [extracellular]
   MetaNetX MNXR100060

1862. MAR08881
   GD1beta [cytosol] -> GD1beta [extracellular]
   MetaNetX MNXR100081 Closed in the default model.

1863. MAR08883
   GD1c [cytosol] <-> GD1c [extracellular]
   MetaNetX MNXR100084

1864. MAR08889
   betaine [extracellular] + 2 Na+ [extracellular] -> betaine [cytosol] + 2 Na+ [cytosol]
   Genes: SLC6A12 Closed in the default model.

1865. MAR08892, EC 3.6.3.10
   ATP [cytosol] + H2O [cytosol] + K+ [extracellular] -> ADP [cytosol] + H+ [cytosol] + K+ [cytosol] + Pi [cytosol]
   Genes: (ATP4A and ATP4B) or (ATP12A and ATP4B)
   MetaNetX MNXR100657 Closed in the default model.

1866. MAR08893
   glycerate [cytosol] -> glycerate [extracellular]

1867. MAR08896
   GP1calpha [cytosol] <-> GP1calpha [extracellular]
   MetaNetX MNXR100394

1868. MAR08898
   GP1c [cytosol] -> GP1c [extracellular]
   MetaNetX MNXR100396 Closed in the default model.

1869. MAR08899
   GQ1balpha [cytosol] <-> GQ1balpha [extracellular]
   MetaNetX MNXR100424

1870. MAR08901
   GQ1b [cytosol] -> GQ1b [extracellular]
   MetaNetX MNXR100426 Closed in the default model.

1871. MAR08903
   GT1a [cytosol] <-> GT1a [extracellular]
   MetaNetX MNXR100439

1872. MAR08905
   4-hydroxy-17beta-estradiol [cytosol] -> 4-hydroxy-17beta-estradiol [extracellular]
   MetaNetX MNXR100610 Closed in the default model.

1873. MAR08907
   4-hydroxyphenylacetate [cytosol] <-> 4-hydroxyphenylacetate [extracellular]
   Rhea 33178, 33175; MetaNetX MNXR95054

1874. MAR08913
   lactose [Golgi apparatus] -> lactose [cytosol]
   MetaNetX MNXR101027

1875. MAR08763
   lactose [cytosol] <-> lactose [lysosome]
   MetaNetX MNXR101027

1876. MAR08925
   Na+ [extracellular] + NH3 [cytosol] -> Na+ [cytosol] + NH3 [extracellular]
   Genes: SLC9A3 or SLC9A1 or SLC9A2
   MetaNetX MNXR101916 Closed in the default model.

1877. MAR08927
   (1R,2S)-naphthalene 1,2-oxide [cytosol] <-> (1R,2S)-naphthalene 1,2-oxide [extracellular]
   MetaNetX MNXR102194

1878. MAR08931
   progesterone [cytosol] <-> progesterone [extracellular]
   MetaNetX MNXR103168

1879. MAR09173
   XTP [cytosol] <-> XTP [extracellular]

1880. MAR09175
   itaconate [cytosol] -> itaconate [extracellular] Closed in the default model.

1881. MAR09176
   estriol [cytosol] <-> estriol [extracellular]

1882. MAR09182
   D-arginine [cytosol] <-> D-arginine [extracellular]

1883. MAR09183
   ADP-glucose [cytosol] <-> ADP-glucose [extracellular]

1884. MAR09184
   ADP-mannose [cytosol] <-> ADP-mannose [extracellular]

1885. MAR09185
   D-ribulose [cytosol] <-> D-ribulose [extracellular]

1886. MAR09187
   glucose-1,6-bisphosphate [cytosol] <-> glucose-1,6-bisphosphate [extracellular]

1887. MAR09188
   hyodeoxycholate [cytosol] -> hyodeoxycholate [extracellular] Closed in the default model.

1888. MAR09189
   glycodeoxycholate [cytosol] -> glycodeoxycholate [extracellular] Closed in the default model.

1889. MAR09193
   agmatine [cytosol] -> agmatine [extracellular]
   Genes: SLC22A2 Closed in the default model.

1890. MAR09608
   lipoic acid [extracellular] + 2 Na+ [extracellular] -> lipoic acid [cytosol] + 2 Na+ [cytosol]
   Genes: SLC5A6

1891. MAR09610
   Na+ [extracellular] + succinate [extracellular] -> Na+ [cytosol] + succinate [cytosol]
   Genes: SLC13A2

1892. MAR09636
   L-iduronic acid [cytosol] -> L-iduronic acid [extracellular]

1893. MAR09638
   4-aminobutanal [cytosol] <-> 4-aminobutanal [extracellular]

1894. MAR09639
   alloxan [cytosol] -> alloxan [extracellular] Closed in the default model.

1895. MAR09641
   sphingosine [cytosol] <-> sphingosine [extracellular]

1896. MAR09642
   ADP-ribose-2-phosphate [cytosol] <-> ADP-ribose-2-phosphate [extracellular]

1897. MAR09643
   G00040 [cytosol] -> G00040 [extracellular] Closed in the default model.

1898. MAR09644
   G00079 [cytosol] <-> G00079 [extracellular]

1899. MAR09645
   G00082 [cytosol] -> G00082 [extracellular] Closed in the default model.

1900. MAR09647
   V3(NeuAc)2-Gb5Cer [cytosol] <-> V3(NeuAc)2-Gb5Cer [extracellular]

1901. MAR09651
   G00086 [cytosol] -> G00086 [extracellular] Closed in the default model.

1902. MAR09652
   homovanillate [cytosol] -> homovanillate [extracellular]

1903. MAR09656
   4-hydroxyretinoic acid [cytosol] -> 4-hydroxyretinoic acid [extracellular] Closed in the default model.

1904. MAR09657
   3-deoxy-D-glycero-D-galacto-2-nonulosonic acid [cytosol] <-> 3-deoxy-D-glycero-D-galacto-2-nonulosonic acid [extracellular]

1905. MAR09659
   eumelanin [cytosol] -> eumelanin [extracellular] Closed in the default model.

1906. MAR09720
   dolichol [cytosol] -> dolichol [extracellular]

1907. MAR09728
   glycogen [cytosol] <-> glycogen [extracellular]

1908. MAR04312
   D-glucitol [cytosol] <-> D-glucitol [extracellular]
   Genes: ARCN1 or COPE or COPA or COPB1 or COPG2 or COPG1 or COPB2

1909. MAR08430
   creatine-phosphate [mitochondria] -> creatine-phosphate [cytosol]
   MetaNetX MNXR102417 Closed in the default model.

1910. Transport of Creatine Phosphate, Extracellular (Assumed Diffusion)
   creatine-phosphate [cytosol] -> creatine-phosphate [extracellular] Closed in the default model.

1911. MAR08070
   (S)-3-sulfolactate [mitochondria] -> (S)-3-sulfolactate [cytosol]

1912. MAR08071
   (S)-3-sulfolactate [cytosol] -> (S)-3-sulfolactate [extracellular]
   MetaNetX MNXR104441

1913. MAR09015
   SAM [cytosol] -> SAM [mitochondria]
   Genes: SLC25A26
   Evidence: PMID 14674884

1914. MAR09019
   CDP [cytosol] -> CDP [mitochondria]

1915. MAR00166
   pentanoyl-CoA [cytosol] <-> pentanoyl-CoA [mitochondria]

1916. MAR00172
   heptanoyl-CoA [cytosol] -> heptanoyl-CoA [mitochondria] Closed in the default model.

1917. MAR00175
   octanoyl-CoA [cytosol] <-> octanoyl-CoA [mitochondria]

1918. MAR00178
   nonanoyl-CoA [cytosol] -> nonanoyl-CoA [mitochondria] Closed in the default model.

1919. MAR00182
   decanoyl-CoA [cytosol] <-> decanoyl-CoA [mitochondria]

1920. MAR00185
   undecanoyl-CoA [cytosol] -> undecanoyl-CoA [mitochondria] Closed in the default model.

1921. MAR00578
   acyl-CoA pool [cytosol] -> acyl-CoA pool [mitochondria]
   Evidence: PMID 1550861

1922. MAR00587
   CL pool [cytosol] <-> CL pool [mitochondria]

1923. MAR00962
   5(S)-HPETE [cytosol] <-> 5(S)-HPETE [mitochondria]

1924. MAR01145
   5-oxo-6-trans-LTB4 [cytosol] <-> 5-oxo-6-trans-LTB4 [mitochondria]

1925. MAR01173
   3-oxo-10(R)-hydroxy-octadeca-(6E,8E,12Z)-trienoate [cytosol] <-> 3-oxo-10(R)-hydroxy-octadeca-(6E,8E,12Z)-trienoate [mitochondria]

1926. MAR01187
   5-oxo-(6E)-12-epi-LTB4 [cytosol] <-> 5-oxo-(6E)-12-epi-LTB4 [mitochondria]

1927. MAR01215
   3-oxo-10(S)-hydroxy-octadeca-(6E,8E,12Z)-trienoate [cytosol] <-> 3-oxo-10(S)-hydroxy-octadeca-(6E,8E,12Z)-trienoate [mitochondria]

1928. MAR01243
   20-COOH-10,11-dihydro-LTB4 [cytosol] <-> 20-COOH-10,11-dihydro-LTB4 [mitochondria]

1929. MAR01267
   10,11-dihydro-LTB4-CoA [cytosol] -> 10,11-dihydro-LTB4-CoA [mitochondria] Closed in the default model.

1930. MAR01284
   10,11-dihydro-12-epi-LTB4 [cytosol] <-> 10,11-dihydro-12-epi-LTB4 [mitochondria]

1931. MAR01572
   HMG-CoA [cytosol] <-> HMG-CoA [mitochondria]
   MetaNetX MNXR100661

1932. MAR01602
   5beta-cholestan-3alpha,7alpha,12alpha-triol [cytosol] <-> 5beta-cholestan-3alpha,7alpha,12alpha-triol [mitochondria]
   Evidence: PMID 12543708
   MetaNetX MNXR105242, MNXR125293

1933. MAR01925
   cholesterol-STAR [cytosol] -> cholesterol-STAR [mitochondria] Closed in the default model.

1934. MAR01930
   isocaproic-aldehyde [mitochondria] -> isocaproic-aldehyde [cytosol]
   MetaNetX MNXR125315

1935. MAR08100
   isocaproic-aldehyde [cytosol] <-> isocaproic-aldehyde [extracellular]
   MetaNetX MNXR95036

1936. MAR01936
   pregnenolone [cytosol] <-> pregnenolone [mitochondria]
   MetaNetX MNXR103167

1937. MAR01994
   11-deoxycortisol [cytosol] -> 11-deoxycortisol [mitochondria]
   Evidence: PMID 15583024
   MetaNetX MNXR125313 Closed in the default model.

1938. MAR01997
   cortisol [cytosol] <-> cortisol [mitochondria]
   MetaNetX MNXR125314

1939. MAR02008
   11-deoxycorticosterone [cytosol] -> 11-deoxycorticosterone [mitochondria]
   Evidence: PMID 15583024
   MetaNetX MNXR125312

1940. MAR02012
   aldosterone [mitochondria] -> aldosterone [cytosol]

1941. MAR02013
   aldosterone [cytosol] <-> aldosterone [extracellular]

1942. MAR02065
   estrone-2,3-quinone [cytosol] <-> estrone-2,3-quinone [mitochondria]

1943. MAR02080
   estrone-3,4-quinone [cytosol] <-> estrone-3,4-quinone [mitochondria]

1944. MAR02094
   17beta-estradiol-3,4-quinone [cytosol] + H+ [inner mitochondria] -> 17beta-estradiol-3,4-quinone [mitochondria] + H+ [mitochondria]

1945. MAR02105
   17beta-estradiol-2,3-quinone [cytosol] <-> 17beta-estradiol-2,3-quinone [mitochondria]

1946. MAR03762
   2-methyl-3-oxopropanoate [cytosol] -> 2-methyl-3-oxopropanoate [mitochondria] Closed in the default model.

1947. MAR03789
   methylmalonate [cytosol] <-> methylmalonate [mitochondria]

1948. MAR03818
   L-glutamate 5-semialdehyde [cytosol] -> L-glutamate 5-semialdehyde [mitochondria] Closed in the default model.

1949. MAR03946
   H2O2 [cytosol] -> H2O2 [mitochondria]
   MetaNetX MNXR98640 Closed in the default model.

1950. MAR03954
   aminoacetone [mitochondria] -> aminoacetone [cytosol]
   MetaNetX MNXR95150

1951. Assumed Passive Diffusion into Extracellular Space
   aminoacetone [extracellular] <-> aminoacetone [cytosol]

1952. MAR04205
   thiamin-PP [cytosol] + H+ [inner mitochondria] -> H+ [mitochondria] + thiamin-PP [mitochondria] Closed in the default model.

1953. MAR04266
   nicotinamide D-ribonucleotide [cytosol] -> nicotinamide D-ribonucleotide [mitochondria] Closed in the default model.

1954. MAR04684
   phenylacetaldehyde [cytosol] + H+ [inner mitochondria] -> H+ [mitochondria] + phenylacetaldehyde [mitochondria] Closed in the default model.

1955. MAR04720
   pantetheine [cytosol] -> pantetheine [mitochondria]
   MetaNetX MNXR105410 Closed in the default model.

1956. MAR04729
   N-pantothenoylcysteine [cytosol] <-> N-pantothenoylcysteine [mitochondria]
   MetaNetX MNXR105422

1957. MAR04738
   2-aminoadipate 6-semialdehyde [cytosol] + L-2-aminoadipate [mitochondria] -> 2-aminoadipate 6-semialdehyde [mitochondria] + L-2-aminoadipate [cytosol]
   MetaNetX MNXR106331 Closed in the default model.

1958. MAR04754
   protoporphyrinogen IX [cytosol] -> protoporphyrinogen IX [mitochondria]
   Genes: ABCB6
   MetaNetX MNXR103127 Closed in the default model.

1959. MAR04756
   protoporphyrin [cytosol] <-> protoporphyrin [mitochondria]
   Genes: ABCB6

1960. MAR04760
   heme [cytosol] <-> heme [mitochondria]
   Genes: ABCB6
   Evidence: PMID 17785948
   MetaNetX MNXR102625

1961. MAR04843
   GDP [cytosol] + GTP [mitochondria] -> GDP [mitochondria] + GTP [cytosol]
   Genes: ALDH3A1 or ALDH3B2 or ALDH1A3
   Evidence: PMID 11078702
   MetaNetX MNXR105390 Closed in the default model.

1962. MAR04850
   dUMP [mitochondria] -> dUMP [cytosol]
   Evidence: PMID 12657464, 14519855, 16194150
   MetaNetX MNXR97813

1963. MAR07859
   dUMP [cytosol] <-> dUMP [nucleus]
   MetaNetX MNXR97813

1964. MAR04870
   malonate [cytosol] + Pi [mitochondria] -> malonate [mitochondria] + Pi [cytosol]
   Genes: SLC25A10
   Evidence: PMID 14598172, 10585886, 4424886, 4441366, 5099217, 8329439
   MetaNetX MNXR105397

1965. MAR04874
   NH3 [cytosol] <-> NH3 [mitochondria]
   Evidence: PMID 3888072
   MetaNetX MNXR101950

1966. MAR04888
   H2O [cytosol] -> H2O [mitochondria]
   Genes: AQP8
   Evidence: PMID 3888072, 4684694
   Rhea 29670, 29667; MetaNetX MNXR98641 Closed in the default model.

1967. MAR04898
   O2 [cytosol] <-> O2 [mitochondria]
   MetaNetX MNXR102090

1968. MAR04905
   ATP [cytosol] + Pi [mitochondria] -> ATP [mitochondria] + Pi [cytosol]
   Evidence: PMID 8132483
   MetaNetX MNXR105401

1969. MAR04914
   CoA [cytosol] -> CoA [mitochondria]
   Genes: SLC25A16 or SLC25A42
   Evidence: PMID 14598172, 19429682
   MetaNetX MNXR96815 Closed in the default model.

1970. MAR04922
   CO2 [cytosol] -> CO2 [mitochondria]
   Evidence: PMID 3888072, 911815
   MetaNetX MNXR96810 Closed in the default model.

1971. MAR04951
   urea [cytosol] <-> urea [mitochondria]
   Genes: AQP9
   Evidence: PMID 10505683, 10747366, 11546670, 12571750, 12856182, 8514890, 9124577
   Rhea 32802, 32799; MetaNetX MNXR105156

1972. MAR04979
   thymine [cytosol] -> thymine [mitochondria]
   Evidence: PMID 12838422, 168203, 3728675, 8438778, 12006583, 14747464, 16595656, 17187757, 17279066, 6778226, 7479738, 7419607, 1260500
   MetaNetX MNXR104853

1973. MAR04998
   dGMP [mitochondria] -> dGMP [cytosol]
   MetaNetX MNXR97322 Closed in the default model.

1974. MAR05014
   dihydrothymine [mitochondria] -> dihydrothymine [cytosol]
   Evidence: PMID 1260500
   MetaNetX MNXR105411

1975. Transport of 5, 6-Dihydrothymine, Sodium Symport, EC 3.1.1.4
   dihydrothymine [cytosol] + Na+ [cytosol] <-> Na+ [extracellular] + dihydrothymine [extracellular]

1976. Transport of 5, 6-Dihydrothymine, Diffusion, EC 3.1.1.4
   dihydrothymine [cytosol] -> dihydrothymine [extracellular] Closed in the default model.

1977. MAR05022
   NH4+ [cytosol] -> NH4+ [mitochondria]
   Genes: RHAG or RHBG or RHCG
   Rhea 28750, 28747; MetaNetX MNXR101950 Closed in the default model.

1978. MAR05036
   guanosine [mitochondria] -> guanosine [cytosol]
   Genes: SLC29A1
   Evidence: PMID 12838422, 12006583, 14747464, 16595656, 17187757, 17279066, 7479738
   MetaNetX MNXR100433

1979. MAR05037
   guanosine [cytosol] <-> guanosine [extracellular]
   Genes: SLC29A1 or SLC29A2
   Evidence: PMID 12838422, 12006583, 14747464, 16595656, 17187757, 17279066, 7479738
   MetaNetX MNXR100433

1980. MAR05129
   guanosine [extracellular] + Na+ [extracellular] -> guanosine [cytosol] + Na+ [cytosol]
   Genes: SLC28A2 or SLC28A3
   Evidence: PMID 12856181, 10772724
   MetaNetX MNXR100435 Closed in the default model.

1981. MAR07729
   guanosine [cytosol] <-> guanosine [lysosome]
   Genes: SLC29A3
   MetaNetX MNXR100433

1982. MAR06360
   guanosine [extracellular] + 2 Na+ [extracellular] -> guanosine [cytosol] + 2 Na+ [cytosol]
   Genes: SLC28A3
   Evidence: PMID 12856181
   MetaNetX MNXR100436 Closed in the default model.

1983. Guanosine Transport in via Proton Symport Reversible
   guanosine [extracellular] + H+ [extracellular] -> guanosine [cytosol] + H+ [cytosol]
   Genes: SLC28A3
   Rhea 29586, 29583; MetaNetX MNXR100434 Closed in the default model.

1984. MAR05043
   Pi [cytosol] + H+ [inner mitochondria] -> H+ [mitochondria] + Pi [mitochondria]
   Genes: SLC25A3
   Evidence: PMID 14598172, 18406340, 2670944, 8132483
   MetaNetX MNXR102872

1985. MAR05222
   mitoApo-[ACP] [cytosol] -> mitoApo-[ACP] [mitochondria] Closed in the default model.

1986. MAR05225
   STAR [mitochondria] -> STAR [cytosol] Closed in the default model.

1987. MAR05224
   STAR [cytosol] -> STAR [lysosome] Closed in the default model.

1988. MAR05304
   dTMP [cytosol] -> dTMP [mitochondria]
   Evidence: PMID 17124168
   MetaNetX MNXR97806 Closed in the default model.

1989. MAR05361
   propanoyl-CoA [cytosol] -> propanoyl-CoA [mitochondria]
   MetaNetX MNXR103102 Closed in the default model.

1990. MAR06328
   ADP [cytosol] + ATP [mitochondria] <-> ADP [mitochondria] + ATP [cytosol]
   Genes: SLC25A5 or SLC25A4 or SLC25A6
   Evidence: PMID 1459, 18406340, 8132483, 14598172
   Rhea 35002, 34999; KEGG R00124; MetaNetX MNXR96123

1991. MAR06338
   ATP [mitochondria] + dATP [cytosol] -> ATP [cytosol] + dATP [mitochondria]
   Genes: SLC25A19
   Evidence: PMID 14598172
   MetaNetX MNXR97645

1992. MAR06339
   ATP [mitochondria] + dGTP [cytosol] -> ATP [cytosol] + dGTP [mitochondria]
   Genes: SLC25A19
   Evidence: PMID 14598172
   MetaNetX MNXR97670

1993. MAR06340
   ATP [mitochondria] + dUTP [cytosol] -> ATP [cytosol] + dUTP [mitochondria]
   Genes: SLC25A19
   Evidence: PMID 14598172
   MetaNetX MNXR97656

1994. MAR06341
   ADP [mitochondria] + dATP [cytosol] -> ADP [cytosol] + dATP [mitochondria]
   Genes: SLC25A19
   Evidence: PMID 14598172
   MetaNetX MNXR97638

1995. MAR06342
   ADP [mitochondria] + dGTP [cytosol] -> ADP [cytosol] + dGTP [mitochondria]
   Genes: SLC25A19
   Evidence: PMID 14598172
   MetaNetX MNXR97671

1996. MAR06343
   ADP [mitochondria] + dUTP [cytosol] -> ADP [cytosol] + dUTP [mitochondria]
   Genes: SLC25A19
   Evidence: PMID 14598172
   MetaNetX MNXR97655

1997. MAR06438
   3-carboxy-alpha-chromanol [cytosol] <-> 3-carboxy-alpha-chromanol [mitochondria]

1998. MAR06454
   gamma-carboxyethyl-hydroxychroman [mitochondria] -> gamma-carboxyethyl-hydroxychroman [cytosol]

1999. MAR06469
   13-carboxy-gamma-tocopherol [cytosol] -> 13-carboxy-gamma-tocopherol [mitochondria]

2000. MAR06513
   FAD [mitochondria] + FADH2 [cytosol] -> FAD [cytosol] + FADH2 [mitochondria]
   MetaNetX MNXR105454 Closed in the default model.

2001. MAR06517
   hydrogen-cyanide [cytosol] -> hydrogen-cyanide [mitochondria]
   MetaNetX MNXR96957 Closed in the default model.

2002. MAR06890
   4-hydroxybenzoate [cytosol] <-> 4-hydroxybenzoate [mitochondria]

2003. MAR06902
   all-trans-decaprenyl-diphosphate [cytosol] <-> all-trans-decaprenyl-diphosphate [mitochondria]

2004. MAR07638
   H+ [cytosol] -> H+ [mitochondria]
   Genes: SLC25A14 or UCP1 or SLC25A27 or UCP3 or UCP2
   MetaNetX MNXR100765 Closed in the default model.

2005. MAR07708
   glyoxalate [cytosol] -> glyoxalate [mitochondria]
   MetaNetX MNXR100306 Closed in the default model.

2006. MAR07757
   succinyl-CoA [cytosol] + H+ [inner mitochondria] -> H+ [mitochondria] + succinyl-CoA [mitochondria]
   Genes: DBI

2007. MAR07769
   SAH [cytosol] + SAM [mitochondria] <-> SAH [mitochondria] + SAM [cytosol]
   Genes: SLC25A26
   Evidence: PMID 14674884
   MetaNetX MNXR95811

2008. MAR07833
   ATP [mitochondria] + dTTP [cytosol] -> ATP [cytosol] + dTTP [mitochondria]
   Genes: SLC25A19
   MetaNetX MNXR97657

2009. MAR07834
   ADP [mitochondria] + dTTP [cytosol] -> ADP [cytosol] + dTTP [mitochondria]
   Genes: SLC25A19
   MetaNetX MNXR97658

2010. MAR07845
   ADP [mitochondria] + dCTP [cytosol] -> ADP [cytosol] + dCTP [mitochondria]
   Genes: SLC25A19
   MetaNetX MNXR97668

2011. MAR07846
   ATP [mitochondria] + dCTP [cytosol] -> ATP [cytosol] + dCTP [mitochondria]
   Genes: SLC25A19
   MetaNetX MNXR97669

2012. MAR07914
   10-formyl-THF-glu(5) [mitochondria] -> 10-formyl-THF-glu(5) [cytosol]
   MetaNetX MNXR94668 Closed in the default model.

2013. MAR07915
   10-formyl-THF-glu(5) [cytosol] -> 10-formyl-THF-glu(5) [lysosome]
   MetaNetX MNXR94668 Closed in the default model.

2014. MAR07917
   10-formyl-THF-glu(6) [mitochondria] -> 10-formyl-THF-glu(6) [cytosol]
   MetaNetX MNXR94669 Closed in the default model.

2015. MAR07918
   10-formyl-THF-glu(6) [cytosol] -> 10-formyl-THF-glu(6) [lysosome]
   MetaNetX MNXR94669 Closed in the default model.

2016. MAR07923
   10-formyl-THF-glu(7) [mitochondria] -> 10-formyl-THF-glu(7) [cytosol]
   MetaNetX MNXR94670

2017. MAR07924
   10-formyl-THF-glu(7) [cytosol] -> 10-formyl-THF-glu(7) [lysosome]
   MetaNetX MNXR94670

2018. MAR07995
   vitamin D2 [cytosol] <-> vitamin D2 [mitochondria]
   MetaNetX MNXR105201

2019. MAR07998
   25-hydroxyvitamin D2 [cytosol] <-> 25-hydroxyvitamin D2 [mitochondria]

2020. MAR08000
   (24R)-24,25-dihydroxycalciol [mitochondria] -> (24R)-24,25-dihydroxycalciol [cytosol] Closed in the default model.

2021. MAR08007
   (24R)-24,25-dihydroxycalciol [cytosol] -> (24R)-24,25-dihydroxycalciol [extracellular] Closed in the default model.

2022. MAR08001
   24R,25-dihyoxyvitamin D2 [mitochondria] -> 24R,25-dihyoxyvitamin D2 [cytosol]

2023. MAR08002
   24R,25-dihyoxyvitamin D2 [cytosol] -> 24R,25-dihyoxyvitamin D2 [extracellular]

2024. MAR08009
   calcidiol [cytosol] <-> calcidiol [mitochondria]

2025. MAR08089
   L-3-amino-isobutanoate [mitochondria] -> L-3-amino-isobutanoate [cytosol]
   Genes: ABAT

2026. MAR08090
   L-3-amino-isobutanoate [cytosol] -> L-3-amino-isobutanoate [extracellular]
   MetaNetX MNXR94853 Closed in the default model.

2027. 3-Amino-Isobutyrate Transport, Sodium Symport
   L-3-amino-isobutanoate [extracellular] + 2 Na+ [extracellular] <-> L-3-amino-isobutanoate [cytosol] + 2 Na+ [cytosol]
   Evidence: PMID 21501141, 15058382, 18195088

2028. 3-Amino-Isobutyrate Transport, Proton Symport
   H+ [extracellular] + L-3-amino-isobutanoate [extracellular] -> H+ [cytosol] + L-3-amino-isobutanoate [cytosol]
   Evidence: PMID 21501141, 15058382, 18195088 Closed in the default model.

2029. MAR08120
   pentaglutamyl-folate(THF) [mitochondria] -> pentaglutamyl-folate(THF) [cytosol]
   MetaNetX MNXR95093 Closed in the default model.

2030. MAR08119
   pentaglutamyl-folate(THF) [cytosol] -> pentaglutamyl-folate(THF) [lysosome]
   MetaNetX MNXR95093 Closed in the default model.

2031. MAR08122
   hexaglutamyl-folate(DHF) [mitochondria] -> hexaglutamyl-folate(DHF) [cytosol]
   MetaNetX MNXR95096 Closed in the default model.

2032. MAR08121
   hexaglutamyl-folate(DHF) [cytosol] -> hexaglutamyl-folate(DHF) [lysosome]
   MetaNetX MNXR95096 Closed in the default model.

2033. MAR08124
   hexaglutamyl-folate(THF) [mitochondria] -> hexaglutamyl-folate(THF) [cytosol]
   MetaNetX MNXR95105 Closed in the default model.

2034. MAR08123
   hexaglutamyl-folate(THF) [cytosol] -> hexaglutamyl-folate(THF) [lysosome]
   MetaNetX MNXR95105 Closed in the default model.

2035. MAR08126
   heptaglutamyl-folate(DHF) [mitochondria] -> heptaglutamyl-folate(DHF) [cytosol]
   MetaNetX MNXR95109

2036. MAR08125
   heptaglutamyl-folate(DHF) [cytosol] -> heptaglutamyl-folate(DHF) [lysosome]
   MetaNetX MNXR95109

2037. MAR08128
   heptaglutamyl-folate(THF) [mitochondria] -> heptaglutamyl-folate(THF) [cytosol]
   MetaNetX MNXR95112

2038. MAR08127
   heptaglutamyl-folate(THF) [cytosol] -> heptaglutamyl-folate(THF) [lysosome]
   MetaNetX MNXR95112

2039. MAR08356
   acetaldehyde [cytosol] -> acetaldehyde [mitochondria]
   MetaNetX MNXR95212 Closed in the default model.

2040. MAR08411
   O2- [cytosol] -> O2- [mitochondria]
   MetaNetX MNXR102089 Closed in the default model.

2041. MAR08505
   lactaldehyde [cytosol] -> lactaldehyde [mitochondria] Closed in the default model.

2042. MAR08510
   (R)-S-lactoylglutathione [cytosol] <-> (R)-S-lactoylglutathione [mitochondria]

2043. MAR08562
   indole-3-acetaldehyde [cytosol] -> indole-3-acetaldehyde [mitochondria] Closed in the default model.

2044. MAR08614
   cob(II)alamin [cytosol] -> cob(II)alamin [mitochondria]
   Genes: MMAA
   MetaNetX MNXR96476

2045. MAR08627
   N-acetyl-L-aspartate [mitochondria] -> N-acetyl-L-aspartate [cytosol]
   MetaNetX MNXR101807 Closed in the default model.

2046. Transport of N-Acetyl-L-Aspartate
   3 Na+ [cytosol] + N-acetyl-L-aspartate [cytosol] -> 3 Na+ [extracellular] + N-acetyl-L-aspartate [extracellular]
   Evidence: PMID 15836629 Closed in the default model.

2047. MAR08680
   corticosterone [cytosol] -> corticosterone [mitochondria]
   MetaNetX MNXR96918 Closed in the default model.

2048. MAR08776
   hydroxypyruvate [cytosol] -> hydroxypyruvate [mitochondria] Closed in the default model.

2049. MAR08848
   thiocyanate [mitochondria] -> thiocyanate [cytosol]
   MetaNetX MNXR104749 Closed in the default model.

2050. MAR06514
   thiocyanate [cytosol] <-> thiocyanate [extracellular]

2051. MAR09174
   itaconate [cytosol] -> itaconate [mitochondria] Closed in the default model.

2052. MAR09194
   agmatine [cytosol] -> agmatine [mitochondria] Closed in the default model.

2053. MAR09675
   glycolate [mitochondria] <-> glycolate [cytosol]
   Rhea 29450, 29447

2054. MAR07705
   glycolate [cytosol] -> glycolate [peroxisome]
   MetaNetX MNXR100333 Closed in the default model.

2055. Diffusion of Glycolate
   glycolate [cytosol] <-> glycolate [extracellular]
   Rhea 29450, 29447; MetaNetX MNXR100333

2056. MAR09676
   indoleacetate [mitochondria] -> indoleacetate [cytosol] Closed in the default model.

2057. Transport of Indole-3-Acetate
   indoleacetate [cytosol] <-> indoleacetate [extracellular]

2058. MAR09677
   L-1-pyrroline-3-hydroxy-5-carboxylate [mitochondria] -> L-1-pyrroline-3-hydroxy-5-carboxylate [cytosol] Closed in the default model.

2059. MAR01135
   20-COOH-LTB4 [cytosol] -> 20-COOH-LTB4 [peroxisome] Closed in the default model.

2060. MAR01144
   5-oxo-6-trans-LTB4 [cytosol] <-> 5-oxo-6-trans-LTB4 [peroxisome]

2061. MAR01172
   3-oxo-10(R)-hydroxy-octadeca-(6E,8E,12Z)-trienoate [cytosol] <-> 3-oxo-10(R)-hydroxy-octadeca-(6E,8E,12Z)-trienoate [peroxisome]

2062. MAR01188
   5-oxo-(6E)-12-epi-LTB4 [cytosol] <-> 5-oxo-(6E)-12-epi-LTB4 [peroxisome]

2063. MAR01214
   3-oxo-10(S)-hydroxy-octadeca-(6E,8E,12Z)-trienoate [cytosol] <-> 3-oxo-10(S)-hydroxy-octadeca-(6E,8E,12Z)-trienoate [peroxisome]

2064. MAR01242
   20-COOH-10,11-dihydro-LTB4 [cytosol] <-> 20-COOH-10,11-dihydro-LTB4 [peroxisome]

2065. MAR01268
   10,11-dihydro-LTB4-CoA [cytosol] -> 10,11-dihydro-LTB4-CoA [peroxisome] Closed in the default model.

2066. MAR01283
   10,11-dihydro-12-epi-LTB4 [cytosol] <-> 10,11-dihydro-12-epi-LTB4 [peroxisome]

2067. MAR01443
   (R)-mevalonate [cytosol] <-> (R)-mevalonate [peroxisome]
   Genes: SLC16A1
   Evidence: PMID 17180682
   MetaNetX MNXR105406

2068. MAR02067
   estrone-2,3-quinone [cytosol] <-> estrone-2,3-quinone [peroxisome]

2069. MAR02082
   estrone-3,4-quinone [cytosol] <-> estrone-3,4-quinone [peroxisome]

2070. MAR02093
   17beta-estradiol-3,4-quinone [cytosol] <-> 17beta-estradiol-3,4-quinone [peroxisome]

2071. MAR02104
   17beta-estradiol-2,3-quinone [cytosol] <-> 17beta-estradiol-2,3-quinone [peroxisome]

2072. MAR02407
   (6Z,9Z,12Z,15Z,18Z)-tetracosapentaenoyl-CoA [cytosol] <-> (6Z,9Z,12Z,15Z,18Z)-tetracosapentaenoyl-CoA [peroxisome]
   Genes: ABCD1

2073. MAR02509
   (6Z,9Z,12Z,15Z,18Z,21Z)-tetracosahexaenoyl-CoA [cytosol] <-> (6Z,9Z,12Z,15Z,18Z,21Z)-tetracosahexaenoyl-CoA [peroxisome]
   Genes: ABCD1

2074. MAR02547
   5-oxo-EPE [cytosol] <-> 5-oxo-EPE [peroxisome]

2075. MAR03008
   ATP [cytosol] + H2O [cytosol] + propanoyl-CoA [cytosol] -> ADP [cytosol] + H+ [cytosol] + Pi [cytosol] + propanoyl-CoA [peroxisome]
   Genes: IDH3G or PDZD4 or ABCD1 or SLC6A8 or PNCK or DUSP9 or SSR4 or SRPK3 or BCAP31 or PLXNB3 or L1CAM
   Evidence: PMID 18619829
   MetaNetX MNXR106312 Closed in the default model.

2076. MAR03017
   (13Z)-eicosenoyl-CoA [cytosol] + ATP [cytosol] + H2O [cytosol] -> (13Z)-eicosenoyl-CoA [peroxisome] + ADP [cytosol] + H+ [cytosol] + Pi [cytosol]
   Genes: IDH3G or PDZD4 or ABCD1 or SLC6A8 or PNCK or DUSP9 or SSR4 or SRPK3 or BCAP31 or PLXNB3 or L1CAM
   Evidence: PMID 18619829

2077. MAR03018
   tricosanoyl-CoA [cytosol] -> tricosanoyl-CoA [peroxisome]
   Genes: ABCD1 Closed in the default model.

2078. MAR03020
   (15Z)-tetracosenoyl-CoA [cytosol] -> (15Z)-tetracosenoyl-CoA [peroxisome]
   Genes: ABCD1

2079. MAR03021
   12,15,18,21-tetracosatetraenoyl-CoA [cytosol] -> 12,15,18,21-tetracosatetraenoyl-CoA [peroxisome]
   Genes: ABCD1 Closed in the default model.

2080. MAR03022
   hexacosanoyl-CoA [cytosol] <-> hexacosanoyl-CoA [peroxisome]
   Genes: ABCD1
   Evidence: PMID 18757502
   MetaNetX MNXR124347

2081. MAR03023
   hexacosenoyl-CoA [cytosol] -> hexacosenoyl-CoA [peroxisome]
   Genes: ABCD1

2082. MAR03024
   (9Z,12Z,15Z,18Z,21Z)-tetracosapentaenoyl-CoA [cytosol] <-> (9Z,12Z,15Z,18Z,21Z)-tetracosapentaenoyl-CoA [peroxisome]
   Genes: ABCD1

2083. MAR03025
   (9Z,12Z,15Z,18Z)-tetracosatetraenoyl-CoA [cytosol] <-> (9Z,12Z,15Z,18Z)-tetracosatetraenoyl-CoA [peroxisome]
   Genes: ABCD1

2084. MAR03473
   AMP [peroxisome] + ATP [cytosol] -> AMP [cytosol] + ATP [peroxisome]
   Genes: SLC25A17
   Evidence: PMID 16756494, 9874197, 12445829, 14598172, 18406340, 9759482
   MetaNetX MNXR96124

2085. MAR03947
   H2O2 [cytosol] <-> H2O2 [peroxisome]
   MetaNetX MNXR98640

2086. MAR03948
   isopentenyl-pPP [cytosol] <-> isopentenyl-pPP [peroxisome]

2087. MAR04469
   hydroxypyruvate [cytosol] -> hydroxypyruvate [peroxisome]
   MetaNetX MNXR100702 Closed in the default model.

2088. MAR04890
   H2O [cytosol] -> H2O [peroxisome]
   Evidence: PMID 3888072, 4684694
   Rhea 29670, 29667; MetaNetX MNXR98641 Closed in the default model.

2089. MAR04900
   O2 [cytosol] <-> O2 [peroxisome]
   MetaNetX MNXR102090

2090. MAR04908
   ADP [cytosol] + ATP [peroxisome] <-> ADP [peroxisome] + ATP [cytosol]
   Genes: NME1-NME2 or NME3 or NME4 or NME5 or NME7 or AK9 or NME6 or NME1 or NME2
   Evidence: PMID 1459, 18406340, 8132483, 14598172
   Rhea 35002, 34999; KEGG R00124; MetaNetX MNXR96123

2091. MAR04915
   CoA [cytosol] <-> CoA [peroxisome]
   Evidence: PMID 14598172
   MetaNetX MNXR96815

2092. MAR04924
   CO2 [cytosol] <-> CO2 [peroxisome]
   Evidence: PMID 3888072, 911815
   MetaNetX MNXR96810

2093. MAR04945
   formyl-CoA [cytosol] <-> formyl-CoA [peroxisome]
   Evidence: PMID 11300510, 16171773, 18288723, 3768436, 911815

2094. MAR05344
   H+ [cytosol] + Pi [cytosol] -> H+ [peroxisome] + Pi [peroxisome]
   Evidence: PMID 8691743
   Rhea 29942, 29939; MetaNetX MNXR102871 Closed in the default model.

2095. MAR05346
   PPi [cytosol] <-> PPi [peroxisome]
   Evidence: PMID 3031070, 6253473
   MetaNetX MNXR103112

2096. MAR05362
   propanoyl-CoA [cytosol] -> propanoyl-CoA [peroxisome]
   MetaNetX MNXR103102 Closed in the default model.

2097. MAR05453
   Na+ [cytosol] -> Na+ [peroxisome]
   MetaNetX MNXR101804 Closed in the default model.

2098. MAR07590
   acylglycerone-phosphate [cytosol] <-> acylglycerone-phosphate [peroxisome]
   MetaNetX MNXR95448

2099. MAR07596
   alkyl-glycerone-3-phosphate [cytosol] <-> alkyl-glycerone-3-phosphate [peroxisome]
   MetaNetX MNXR95616

2100. MAR07707
   glyoxalate [cytosol] <-> glyoxalate [peroxisome]
   MetaNetX MNXR100306

2101. MAR07771
   NAD+ [peroxisome] -> NAD+ [cytosol]
   MetaNetX MNXR101881 Closed in the default model.

2102. MAR07775
   NADH [cytosol] -> NADH [peroxisome]
   MetaNetX MNXR101881 Closed in the default model.

2103. MAR07777
   NADP+ [peroxisome] -> NADP+ [cytosol]
   MetaNetX MNXR101896

2104. MAR07779
   NADPH [cytosol] -> NADPH [peroxisome]
   MetaNetX MNXR101894

2105. MAR07782
   ADP [cytosol] -> ADP [peroxisome]
   MetaNetX MNXR95484 Closed in the default model.

2106. MAR07783
   AMP [cytosol] -> AMP [peroxisome]
   MetaNetX MNXR95830 Closed in the default model.

2107. MAR07785
   ATP [cytosol] -> ATP [peroxisome]
   MetaNetX MNXR96140 Closed in the default model.

2108. MAR07788
   FADH2 [cytosol] -> FADH2 [peroxisome]
   MetaNetX MNXR99212 Closed in the default model.

2109. MAR07790
   FAD [cytosol] -> FAD [peroxisome]
   MetaNetX MNXR99217 Closed in the default model.

2110. MAR08020
   1-piperideine-6-carboxylate [cytosol] -> 1-piperideine-6-carboxylate [peroxisome]
   MetaNetX MNXR104832 Closed in the default model.

2111. MAR08359
   acetaldehyde [cytosol] <-> acetaldehyde [peroxisome]
   MetaNetX MNXR95212

2112. MAR08414
   O2- [cytosol] <-> O2- [peroxisome]
   MetaNetX MNXR102089

2113. MAR08754
   hypoxanthine [cytosol] -> hypoxanthine [peroxisome]
   MetaNetX MNXR100749 Closed in the default model.

2114. MAR08756
   ethanol [cytosol] <-> ethanol [peroxisome]
   Rhea 35270, 35267

2115. MAR08860
   urate [peroxisome] -> urate [cytosol]
   MetaNetX MNXR105145 Closed in the default model.

2116. MAR08926
   NH3 [cytosol] <-> NH3 [peroxisome]
   MetaNetX MNXR101950

2117. MAR09181
   D-arginine [cytosol] <-> D-arginine [peroxisome]

2118. MAR09680
   OAA [peroxisome] <-> OAA [cytosol]

2119. Transport of Oxaloacetate, Proton Symport
   H+ [cytosol] + OAA [cytosol] -> H+ [extracellular] + OAA [extracellular]
   Evidence: PMID 10722937
   MetaNetX MNXR102100 Closed in the default model.

2120. MAR01090
   acetyl-CoA [cytosol] <-> acetyl-CoA [nucleus]
   MetaNetX MNXR95223

2121. MAR01095
   H+ [cytosol] <-> H+ [nucleus]
   Rhea 34982, 34979

2122. MAR04274
   deamido-NAD [cytosol] -> deamido-NAD [nucleus]
   MetaNetX MNXR97625 Closed in the default model.

2123. MAR04277
   NH3 [cytosol] <-> NH3 [nucleus]
   MetaNetX MNXR101950

2124. MAR04535
   CMP-N-acetylneuraminate [cytosol] <-> CMP-N-acetylneuraminate [nucleus]
   Genes: SLC35A1
   MetaNetX MNXR96802

2125. MAR04893
   H2O [cytosol] <-> H2O [nucleus]
   Rhea 29670, 29667; MetaNetX MNXR98641

2126. MAR04904
   O2 [cytosol] <-> O2 [nucleus]

2127. MAR04916
   CoA [cytosol] <-> CoA [nucleus]
   Evidence: PMID 14598172

2128. MAR05422
   PPi [cytosol] <-> PPi [nucleus]
   MetaNetX MNXR103112

2129. MAR05423
   CTP [cytosol] <-> CTP [nucleus]
   MetaNetX MNXR96946

2130. MAR06617
   thioredoxin [cytosol] <-> thioredoxin [nucleus]

2131. MAR06619
   oxidized thioredoxin [cytosol] <-> oxidized thioredoxin [nucleus]

2132. MAR07653
   5-pp-inspP5 [cytosol] -> 5-pp-inspP5 [nucleus]
   MetaNetX MNXR103117 Closed in the default model.

2133. MAR07664
   biocytin [cytosol] <-> biocytin [nucleus]
   MetaNetX MNXR96263